One subsystem of AGORA2 Staphylococcus aureus subsp aureus MSSA476, a genome-scale metabolic model of Staphylococcus aureus subsp aureus MSSA476, version 2.01: 9 reactions and 6 genes.

- H2O + Lactose 6-phosphate <=> 6-Phospho-D-galactose + D-glucose in the cytosol. 6-phospho-beta-galactosidase (EC 3.2.1.85), no gene assigned.
- H2O + Lactose 6-phosphate <=> 6-Phospho-D-galactose + beta D-glucose in the cytosol. 6-phospho-beta-galactosidase (EC 3.2.1.85), encoded by SAS_RS11380. MetaNetX MNXR59466.
- 6-Phospho-D-galactose <=> D-Tagatose 6-phosphate in the cytosol. galactose-6-phosphate isomerase (EC 5.3.1.26), no gene assigned. MetaNetX MNXR55526.
- Galactitol 1-phosphate + NAD+ <=> H+ + NADH + D-Tagatose 6-phosphate in the cytosol. Galactitol-1-phosphate dehydrogenase (EC 1.1.1.251), encoded by SAS_RS01155. MetaNetX MNXR2713.
- ATP + D-Galactose => ADP + D-galactopyranose 1-phosphate + H+ in the cytosol. Galactokinase (EC 2.7.1.6), no gene assigned. MetaNetX MNXR32659.
- D-galactopyranose 1-phosphate + UDPglucose <=> D-Glucose 1-phosphate + UDP-D-galactose(2-) in the cytosol. UDPglucose-Hexose-1-Phosphate Uridylyltransferase (EC 2.7.7.12), no gene assigned. KEGG R00955; MetaNetX MNXR105090.
- D-Glucose 1-phosphate + H+ + UTP <=> Diphosphate + UDPglucose in the cytosol. UTP-Glucose-1-Phosphate Uridylyltransferase (EC 2.7.7.9), encoded by SAS_RS12990. MetaNetX MNXR69105.
- UDPglucose <=> UDP-D-galactose(2-) in the cytosol. UDPglucose 4-Epimerase (EC 5.1.3.2), encoded by SAS_RS00705 or SAS_RS00515. KEGG R00291; MetaNetX MNXR105057.
- D-Tagatose 1,6-biphosphate <=> Dihydroxyacetone phosphate + Glyceraldehyde 3-phosphate in the cytosol. Tagatose-bisphosphate aldolase (EC 4.1.2.40), encoded by SAS_RS11395. MetaNetX MNXR51075.

Genes: SAS_RS11380, SAS_RS12990, SAS_RS01155, SAS_RS11395, SAS_RS00705, SAS_RS00515

Subsystem: Galactose metabolism